AGORA2 Staphylococcus aureus subsp aureus USA300 FPR3757: Citric acid cycle
Organism: Staphylococcus aureus subsp aureus USA300 FPR3757
21 reactions and 24 genes.

- Citrate <=> cis-Aconitate + Water in the cytosol. aconitase (half-reaction A, Citrate hydro-lyase) (EC 4.2.1.3), encoded by g.1556.peg.565 and unknown gene. MetaNetX MNXR443.
- cis-Aconitate + Water <=> Isocitrate in the cytosol. aconitase (half-reaction B, Isocitrate hydro-lyase) (EC 4.2.1.3), encoded by g.1556.peg.565 and unknown gene. MetaNetX MNXR30609.
- Isocitrate + Nicotinamide adenine dinucleotide phosphate => 2-Oxoglutarate + Carbon dioxide + Nicotinamide adenine dinucleotide phosphate - reduced in the cytosol. Isocitrate Dehydrogenase (NADP) (EC 1.1.1.42), encoded by 451515.3.1790_7.peg.
- Carbon dioxide + Reduced ferredoxin + Succinyl-CoA <=> 2-Oxoglutarate + Coenzyme A + Oxidized ferredoxin + proton in the cytosol. 2-oxoglutarate synthase (rev) (EC 1.2.7.3), encoded by 451515.3.1294_14.peg. MetaNetX MNXR84838.
- 2-Oxoglutarate + proton + Thiamine diphosphate => 3-Carboxy-1-hydroxypropyl-ThPP + Carbon dioxide in the cytosol. 2-oxoglutarate dehydrogenase (EC 1.2.4.2), encoded by 451515.3.1429_12.peg or 451515.3.1430_11.peg. MetaNetX MNXR70375.
- 3-Carboxy-1-hydroxypropyl-ThPP + lipoamide <=> S-Succinyldihydrolipoamide + Thiamine diphosphate in the cytosol. 3-Carboxy-1-hydroxypropyl-ThPP:lipoamide (EC 1.2.4.2), encoded by 451515.3.1429_12.peg or 451515.3.1430_11.peg. MetaNetX MNXR79613.
- Citrate + Coenzyme A + proton <=> Acetyl-CoA + Water + Oxaloacetate in the cytosol. Oxaloacetate synthase, reversible (EC 2.3.3.1, 2.3.3.3, 4.1.3.7), encoded by 451515.3.1791.peg. MetaNetX MNXR1298.
- L-malate + Nicotinamide adenine dinucleotide <=> proton + Nicotinamide adenine dinucleotide - reduced + Oxaloacetate in the cytosol. Malate Dehydrogenase (EC 1.1.1.299, 1.1.1.37), encoded by 451515.3.2714_38.peg or 451515.3.295_38.peg. Rhea 21435; KEGG R00342; MetaNetX MNXR101439.
- ITP(3-) + Oxaloacetate => Carbon dioxide + IDP(3-) + Phosphoenolpyruvate in the cytosol. ITP oxaloacetate carboxy lyase adding ITP phosphoenolpyruvate forming, irreversible, encoded by g.1556.peg.1343 or g.1556.peg.374.
- ATP + Oxaloacetate => ADP + Carbon dioxide + Phosphoenolpyruvate in the cytosol. phosphoenolpyruvate carboxykinase (EC 4.1.1.49), encoded by 451515.3.1887_20.peg.
- Flavin adenine dinucleotide reduced + Ubiquinone-8 <=> Flavin adenine dinucleotide oxidized + Ubiquinol-8 in the cytosol. succinate dehyrdogenase (EC 1.3.99.1), encoded by (g.1556.peg.783 and g.1556.peg.656) or g.1556.peg.624. MetaNetX MNXR84240.
- Fumarate + Ubiquinol-8 => Ubiquinone-8 + Succinate in the cytosol. fumarate reductase (EC 1.3.99.1), no gene assigned.
- Flavin adenine dinucleotide oxidized + Succinate <=> Flavin adenine dinucleotide reduced + Fumarate in the cytosol. succinate dehydrogenase (EC 1.3.5.2), encoded by (g.1556.peg.656 and g.1556.peg.783 and g.1556.peg.624) or g.1556.peg.2402. MetaNetX MNXR82874.
- Fumarate + Water <=> L-malate in the cytosol. Fumarase (EC 4.2.1.2), encoded by 451515.3.1953_36.peg. Rhea 12463; KEGG R01082; MetaNetX MNXR99705.
- Flavin adenine dinucleotide oxidized + L-malate => Flavin adenine dinucleotide reduced + Oxaloacetate in the cytosol. (S)-Malate:FAD oxidoreductase, irreversible, encoded by g.1556.peg.1754 or g.1556.peg.1641.
- L-malate + Ubiquinone-8 => Oxaloacetate + Ubiquinol-8 in the cytosol. Malate dehydrogenase (ubiquinone 8 as acceptor) (EC 1.1.5.4), encoded by 451515.3.2468_40.peg. MetaNetX MNXR69427.
- L-malate + Menaquinone 8 => Menaquinol 8 + Oxaloacetate in the cytosol. Malate dehydrogenase (menaquinone 8 as acceptor) (EC 1.1.5.4), encoded by 451515.3.2468_40.peg. MetaNetX MNXR26688.
- Ubiquinone-8 + Succinate => Fumarate + Ubiquinol-8 in the cytosol. succinate dehydrogenase (irreversible) (EC 1.3.5.2), encoded by 451515.3.1145_32.peg or 451515.3.1146_27.peg or 451515.3.1147_28.peg. MetaNetX MNXR69008.
- Menaquinone 8 + Succinate => Fumarate + Menaquinol 8 in the cytosol. succinate dehydrogenase (irreversible) (menaquinone8), encoded by 451515.3.1145_32.peg or 451515.3.1146_27.peg or 451515.3.1147_28.peg.
- ATP + Coenzyme A + Succinate <=> ADP + hydrogenphosphate + Succinyl-CoA in the cytosol. succinyl-CoA synthetase (ADP-forming) (EC 6.2.1.5), encoded by 451515.3.1249_21.peg or 451515.3.1250_20.peg. MetaNetX MNXR4958.
- dihydrolipoamide + Succinyl-CoA => S-Succinyldihydrolipoamide + Coenzyme A in the cytosol. succinyl-CoA:enzyme N6-(dihydrolipoyl)lysine S-succinyltransferase, irreversible, encoded by 451515.3.1429_12.peg or 451515.3.1430_11.peg.

Genes: 451515.3.1429_12.peg, 451515.3.1430_11.peg, g.1556.peg.565, 451515.3.1953_36.peg, 451515.3.1790_7.peg, g.1556.peg.1754, g.1556.peg.1641, 451515.3.2714_38.peg, 451515.3.295_38.peg, 451515.3.2468_40.peg, g.1556.peg.1343, g.1556.peg.374, 451515.3.1791.peg, 451515.3.1294_14.peg, 451515.3.1887_20.peg, g.1556.peg.656, g.1556.peg.783, g.1556.peg.624, g.1556.peg.2402, 451515.3.1145_32.peg, 451515.3.1146_27.peg, 451515.3.1147_28.peg, 451515.3.1249_21.peg, 451515.3.1250_20.peg